Metabolic pathways - Mucilaginibacter rubeus (part 5 of 8)
KEGG pathway mrub01100
Organism: Mucilaginibacter rubeus (Prokaryotes > Bacteria > Bacteroidota > Mucilaginibacter)
Projected from a reference pathway through KEGG orthologs, so not all of it need apply to this organism.

Further reactions
Episterol <=> 5-Dehydroepisterol. Episterol + 2 Ferrocytochrome b5 + Oxygen + 2 H+ <=> 5-Dehydroepisterol + 2 Ferricytochrome b5 + 2 H2O (R07491, EC 1.14.19.20). Catalysed by Delta7-sterol 5-desaturase: DEO27_020705.
3-Oxopropanoate <=> 3-Hydroxypropanoate. 3-Hydroxypropanoate + NADP+ <=> 3-Oxopropanoate + NADPH + H+ (R09289, EC 1.1.1.-). Catalysed by 3-hydroxy acid dehydrogenase / malonic semialdehyde reductase: DEO27_018455.
Succinate semialdehyde <=> 4-Hydroxybutanoic acid. 4-Hydroxybutanoic acid + NADP+ <=> Succinate semialdehyde + H+ + NADPH (R09281, EC 1.1.1.-). Catalysed by succinate semialdehyde reductase (NADPH): DEO27_030650.
Lathosterol <=> 7-Dehydrocholesterol. Lathosterol + 2 Ferrocytochrome b5 + Oxygen + 2 H+ <=> 7-Dehydrocholesterol + 2 Ferricytochrome b5 + 2 H2O (R07215, EC 1.14.19.20). Catalysed by Delta7-sterol 5-desaturase: DEO27_020705.
Catechol <=> 2-Hydroxymuconate semialdehyde. Catechol + Oxygen <=> 2-Hydroxymuconate semialdehyde (R00816, EC 1.13.11.2). Catalysed by catechol 2,3-dioxygenase: DEO27_018480.
2-Hydroxymuconate <=> gamma-Oxalocrotonate (R03966, EC 5.3.2.6). Catalysed by 4-oxalocrotonate tautomerase: DEO27_024565.
4-Methylcatechol <=> 2-Hydroxy-5-methyl-cis,cis-muconic semialdehyde. 4-Methylcatechol + Oxygen <=> 2-Hydroxy-5-methyl-cis,cis-muconic semialdehyde (R05295, EC 1.13.11.2). Catalysed by catechol 2,3-dioxygenase: DEO27_018480.
2-Hydroxy-5-methyl-cis,cis-muconate <=> 2-Oxo-5-methyl-cis-muconate (R05389, EC 5.3.2.6). Catalysed by 4-oxalocrotonate tautomerase: DEO27_024565.
3-Oxo-OPC8-CoA <=> OPC6-CoA. OPC6-CoA + Acetyl-CoA <=> CoA + 3-Oxo-OPC8-CoA (R07891, EC 2.3.1.16). Catalysed by acetyl-CoA acyltransferase: DEO27_003215.
3-Oxo-OPC6-CoA <=> OPC4-CoA. OPC4-CoA + Acetyl-CoA <=> CoA + 3-Oxo-OPC6-CoA (R07895, EC 2.3.1.16). Catalysed by acetyl-CoA acyltransferase: DEO27_003215.
3-Oxo-OPC4-CoA <=> (+)-7-Isojasmonic acid CoA. (+)-7-Isojasmonic acid CoA + Acetyl-CoA <=> CoA + 3-Oxo-OPC4-CoA (R07899, EC 2.3.1.16). Catalysed by acetyl-CoA acyltransferase: DEO27_003215.
2-Oxoglutarate <=> L-Glutamate. L-Glutamate + NADP+ + H2O <=> 2-Oxoglutarate + Ammonia + NADPH + H+ (R00248, EC 1.4.1.13, 1.4.1.3). Catalysed by glutamate dehydrogenase (NAD(P)+): DEO27_014155; glutamate synthase (NADPH) large chain: gltB (DEO27_013805); glutamate synthase (NADPH) small chain: DEO27_013810.
Uroporphyrinogen III <=> Precorrin 2. 2 S-Adenosyl-L-methionine + Uroporphyrinogen III <=> 2 S-Adenosyl-L-homocysteine + Precorrin 2 (R03194, EC 2.1.1.107). Catalysed by uroporphyrin-III C-methyltransferase: cobA (DEO27_010845), cobA (DEO27_012180).
trans-Anhydromevalonate 5-phosphate <=> Isopentenyl phosphate. trans-Anhydromevalonate 5-phosphate <=> Isopentenyl phosphate + CO2 (R12895, EC 4.1.1.126). Catalysed by flavin prenyltransferase: DEO27_010290.
Glutaryl-CoA <=> Crotonoyl-CoA. Glutaryl-CoA + Electron-transferring flavoprotein <=> Crotonoyl-CoA + Reduced electron-transferring flavoprotein + CO2 (R02488, EC 1.3.8.6). Catalysed by glutaryl-CoA dehydrogenase: DEO27_009620.
L-2-Aminoadipate 6-semialdehyde <=> L-2-Aminoadipate (R13037). Catalysed by L-aminoadipate-semialdehyde dehydrogenase: DEO27_026670.
2-Phosphoglycolate <=> Glycolate. 2-Phosphoglycolate + H2O <=> Glycolate + Orthophosphate (R01334, EC 3.1.3.18). Catalysed by phosphoglycolate phosphatase: DEO27_007320, DEO27_009670.
Uridine <=> alpha-D-Ribose 1-phosphate. Uridine + Orthophosphate <=> Uracil + alpha-D-Ribose 1-phosphate (R01876, EC 2.4.2.2). Catalysed by purine/pyrimidine-nucleoside phosphorylase: DEO27_013800.
Demethylmenaquinol <=> Menaquinol. Demethylmenaquinol + S-Adenosyl-L-methionine <=> Menaquinol + S-Adenosyl-L-homocysteine (R09736, EC 2.1.1.163). Catalysed by demethylmenaquinone methyltransferase / 2-methoxy-6-polyprenyl-1,4-benzoquinol methylase: ubiE (DEO27_018465).
4-Hydroxybenzoate + all-trans-Polyprenyl diphosphate <=> 4-Hydroxy-3-polyprenylbenzoate. all-trans-Polyprenyl diphosphate + 4-Hydroxybenzoate <=> 4-Hydroxy-3-polyprenylbenzoate + Diphosphate (R05000, EC 2.5.1.39). Catalysed by 4-hydroxybenzoate polyprenyltransferase: DEO27_018495.
4-Hydroxy-3-polyprenylbenzoate <=> 2-Polyprenylphenol. 2-Polyprenylphenol + CO2 <=> 4-Hydroxy-3-polyprenylbenzoate (R04985, EC 4.1.1.98). Catalysed by 4-hydroxy-3-polyprenylbenzoate decarboxylase: DEO27_019225; flavin prenyltransferase: DEO27_010290.
2-Methoxy-6-all-trans-polyprenyl-1,4-benzoquinol <=> 5-Methoxy-2-methyl-3-(all-trans-polyprenyl)benzene-1,4-diol. S-Adenosyl-L-methionine + 2-Methoxy-6-all-trans-polyprenyl-1,4-benzoquinol <=> S-Adenosyl-L-homocysteine + 5-Methoxy-2-methyl-3-(all-trans-polyprenyl)benzene-1,4-diol (R09737, EC 2.1.1.201). Catalysed by demethylmenaquinone methyltransferase / 2-methoxy-6-polyprenyl-1,4-benzoquinol methylase: ubiE.
beta-D-Glucuronoside <=> D-Glucuronate. H2O + beta-D-Glucuronoside <=> D-Glucuronate + Alcohol (R01478, EC 3.2.1.31). Catalysed by beta-glucuronidase: DEO27_015335.
D-Xylulose <=> D-Xylulose 5-phosphate. ATP + D-Xylulose <=> ADP + D-Xylulose 5-phosphate (R01639, EC 2.7.1.17). Catalysed by xylulokinase: DEO27_010200.
Cob(II)yrinate a,c diamide <=> Adenosyl cobyrinate a,c diamide. 2 ATP + 2 Cob(II)yrinate a,c diamide + [Reduced NADPH---hemoprotein reductase] <=> 2 Triphosphate + 2 Adenosyl cobyrinate a,c diamide + [Oxidized NADPH---hemoprotein reductase] (R12184, EC 2.5.1.17). Catalysed by cob(I)alamin adenosyltransferase: DEO27_005485.
(GlcA)2 (GlcNAc)2 (S)2 <=> (GlcA)2 (GlcNAc)1 (S)2. G13038 + H2O <=> G13039 + N-Acetyl-D-glucosamine (R07816, EC 3.2.1.50). Catalysed by alpha-N-acetylglucosaminidase: DEO27_003020, DEO27_011880, DEO27_030750.
(GlcA)2 (GlcNAc)1 (S)1 <=> (GlcA)1 (GlcNAc)1 (S)1. G13040 + H2O <=> G09660 + D-Glucuronate (R07818, EC 3.2.1.31). Catalysed by beta-glucuronidase: DEO27_015335.
Phenylacetic acid <=> Phenylacetyl-CoA. ATP + Phenylacetic acid + CoA <=> AMP + Diphosphate + Phenylacetyl-CoA (R02539, EC 6.2.1.30). Catalysed by phenylacetate-CoA ligase: DEO27_024645.
(3S)-3-Hydroxyadipyl-CoA <=> 3-Oxoadipyl-CoA. (3S)-3-Hydroxyadipyl-CoA + NAD+ <=> 3-Oxoadipyl-CoA + NADH + H+ (R06941, EC 1.1.1.157). Catalysed by 3-hydroxybutyryl-CoA dehydrogenase: DEO27_006515.
3-Oxoadipyl-CoA <=> Succinyl-CoA. Succinyl-CoA + Acetyl-CoA <=> CoA + 3-Oxoadipyl-CoA (R00829, EC 2.3.1.16). Catalysed by acetyl-CoA acyltransferase: DEO27_003215.
Coproporphyrin III <=> Fe-coproporphyrin III. Fe-coproporphyrin III + 2 H+ <=> Coproporphyrin III + Fe2+ (R11329, EC 4.99.1.9). Catalysed by protoporphyrin/coproporphyrin ferrochelatase: DEO27_031180.
L-Leucine <=> 4-Methyl-2-oxopentanoate. L-Leucine + 2-Oxoglutarate <=> 4-Methyl-2-oxopentanoate + L-Glutamate (R01090, EC 2.6.1.42). Catalysed by branched-chain amino acid aminotransferase: DEO27_018235, DEO27_021745.
4-Methyl-2-oxopentanoate + Thiamin diphosphate <=> 3-Methyl-1-hydroxybutyl-ThPP + CO2 (R07601, EC 1.2.4.4). Catalysed by 2-oxoisovalerate dehydrogenase E1 component: DEO27_026245.
3-Methyl-1-hydroxybutyl-ThPP + Enzyme N6-(lipoyl)lysine <=> [Dihydrolipoyllysine-residue (2-methylpropanoyl)transferase] S-(3-methylbutanoyl)dihydrolipoyllysine + Thiamin diphosphate (R07602, EC 1.2.4.4). Catalysed by 2-oxoisovalerate dehydrogenase E1 component: DEO27_026245.
3-Methylcrotonyl-CoA <=> 3-Methylglutaconyl-CoA. ATP + 3-Methylcrotonyl-CoA + HCO3- <=> ADP + Orthophosphate + 3-Methylglutaconyl-CoA (R04138, EC 6.4.1.4). Catalysed by 3-methylcrotonyl-CoA carboxylase beta subunit: DEO27_009350.
(S)-3-Hydroxy-3-methylglutaryl-CoA <=> Acetoacetate. (S)-3-Hydroxy-3-methylglutaryl-CoA <=> Acetyl-CoA + Acetoacetate (R01360, EC 4.1.3.4). Catalysed by hydroxymethylglutaryl-CoA lyase: DEO27_005215.
L-Galactose <=> L-Galactono-1,4-lactone. L-Galactose + NAD+ <=> L-Galactono-1,4-lactone + NADH + H+ (R07675, EC 1.1.1.122). Catalysed by D-threo-aldose 1-dehydrogenase: DEO27_011280.
Oxaloacetate <=> L-Aspartate. L-Aspartate + 2-Oxoglutarate <=> Oxaloacetate + L-Glutamate (R00355, EC 2.6.1.1). Catalysed by aspartate aminotransferase: DEO27_004900, DEO27_011160, DEO27_027505.
Coenzyme M 7-mercaptoheptanoylthreonine-phosphate heterodisulfide <=> Coenzyme B + Coenzyme M. Coenzyme M 7-mercaptoheptanoylthreonine-phosphate heterodisulfide + Dihydromethanophenazine <=> Coenzyme B + Coenzyme M + Methanophenazine (R04540, EC 1.8.98.1). Catalysed by heterodisulfide reductase subunit D: DEO27_031095.
Indoleglycerol phosphate <=> Indole. Indoleglycerol phosphate <=> Indole + D-Glyceraldehyde 3-phosphate (R02340, EC 4.2.1.20). Catalysed by tryptophan synthase alpha chain: DEO27_004010; tryptophan synthase beta chain: DEO27_004000.
Acetate <=> Acetyl-CoA. ATP + Acetate + CoA <=> AMP + Diphosphate + Acetyl-CoA (R00235, EC 6.2.1.1). Catalysed by acetyl-CoA synthetase: acs (DEO27_023435).
L-Gulonate <=> L-Gulono-1,4-lactone. L-Gulono-1,4-lactone + H2O <=> L-Gulonate (R02933, EC 3.1.1.17). Catalysed by gluconolactonase: DEO27_012540.
5,10-Methylenetetrahydrofolate <=> 5-Methyltetrahydrofolate. 5-Methyltetrahydrofolate + NAD+ <=> 5,10-Methylenetetrahydrofolate + NADH + H+ (R07168, EC 1.5.1.54). Catalysed by methylenetetrahydrofolate reductase (NADH): metF (DEO27_024350).
2-Oxo-3-hydroxy-4-phosphobutanoate <=> O-Phospho-4-hydroxy-L-threonine. O-Phospho-4-hydroxy-L-threonine + 2-Oxoglutarate <=> 2-Oxo-3-hydroxy-4-phosphobutanoate + L-Glutamate (R05085, EC 2.6.1.52). Catalysed by phosphoserine aminotransferase: serC.
3-Amino-2-oxopropyl phosphate <=> Pyridoxine phosphate. 3-Amino-2-oxopropyl phosphate + 1-Deoxy-D-xylulose 5-phosphate <=> Pyridoxine phosphate + Orthophosphate + 2 H2O (R05838, EC 2.6.99.2). Catalysed by pyridoxine 5-phosphate synthase: DEO27_001030.
Pyridoxine phosphate <=> Pyridoxal phosphate. Pyridoxine phosphate + Oxygen <=> Hydrogen peroxide + Pyridoxal phosphate (R00278, EC 1.4.3.5). Catalysed by pyridoxamine 5'-phosphate oxidase: pdxH (DEO27_006890).
D-Glyceraldehyde 3-phosphate <=> 3-Phospho-D-glycerate. D-Glyceraldehyde 3-phosphate + NADP+ + H2O <=> 3-Phospho-D-glycerate + NADPH + H+ (R01058, EC 1.2.1.9). Catalysed by glyceraldehyde-3-phosphate dehydrogenase (NADP+): DEO27_023745.
IMP <=> Inosine. IMP + H2O <=> Inosine + Orthophosphate (R01126, EC 3.1.3.5). Catalysed by 5'-nucleotidase: DEO27_001405; 5'-nucleotidase: DEO27_010090; 5'/3'-nucleotidase: surE.
AMP <=> Adenosine. AMP + H2O <=> Adenosine + Orthophosphate (R00183, EC 3.1.3.5). Catalysed by 5'-nucleotidase: DEO27_001405; 5'-nucleotidase: DEO27_010090; 5'/3'-nucleotidase: surE.
Inosine <=> Hypoxanthine. Inosine + Orthophosphate <=> Hypoxanthine + alpha-D-Ribose 1-phosphate (R01863, EC 2.4.2.1). Catalysed by purine-nucleoside phosphorylase: DEO27_030190; purine/pyrimidine-nucleoside phosphorylase: DEO27_013800.
Thiamin monophosphate <=> Thiamine. Thiamin monophosphate + H2O <=> Thiamine + Orthophosphate (R02135, EC 3.1.3.1, 3.1.3.100). Catalysed by alkaline phosphatase: DEO27_013190; ribosome biogenesis GTPase / thiamine phosphate phosphatase: rsgA (DEO27_025095).
2-trans,6-trans-Farnesal <=> Farnesoic acid. 2-trans,6-trans-Farnesal + NAD+ + H2O <=> Farnesoic acid + NADH + H+ (R08146, EC 1.2.1.3). Catalysed by aldehyde dehydrogenase (NAD+): DEO27_017195.
L-Threonine <=> 2-Oxobutanoate. L-Threonine <=> 2-Oxobutanoate + Ammonia (R00996, EC 4.3.1.19). Catalysed by threonine dehydratase: ilvA (DEO27_019505).
(Gal)1 (GlcNAc)2 (S)1 <=> (Gal)1 (GlcNAc)1 (S)1. G13074 + H2O <=> G01391 + N-Acetyl-D-glucosamine (R07809, EC 3.2.1.52). Catalysed by hexosaminidase: DEO27_006710, DEO27_007195, DEO27_009360, DEO27_011300, DEO27_011350, DEO27_011505, DEO27_016150, DEO27_016220, DEO27_026090, DEO27_029275.
(Gal)1 (GlcNAc)2 (S)2 <=> (Gal)1 (GlcNAc)1 (S)1. G13073 + H2O <=> G01391 + N-Acetyl-D-glucosamine 6-sulfate (R07810, EC 3.2.1.52). Catalysed by hexosaminidase: DEO27_006710, DEO27_007195, DEO27_009360, DEO27_011300, DEO27_011350, DEO27_011505, DEO27_016150, DEO27_016220, DEO27_026090, DEO27_029275.
L-Cystathionine <=> L-Cysteine. L-Cystathionine + H2O <=> L-Cysteine + Ammonia + 2-Oxobutanoate (R01001, EC 4.4.1.1). Catalysed by cystathionine gamma-lyase: DEO27_002035.
7,8-Dihydroneopterin 3'-triphosphate <=> 6-Pyruvoyltetrahydropterin. 7,8-Dihydroneopterin 3'-triphosphate <=> 6-Pyruvoyltetrahydropterin + Triphosphate (R04286, EC 4.2.3.12). Catalysed by 6-pyruvoyltetrahydropterin/6-carboxytetrahydropterin synthase: queD, DEO27_015930, DEO27_028785.
N-Acetyl-D-mannosamine 6-phosphate <=> N-Acetylneuraminate 9-phosphate. N-Acetylneuraminate 9-phosphate + Orthophosphate <=> N-Acetyl-D-mannosamine 6-phosphate + Phosphoenolpyruvate + H2O (R04435, EC 2.5.1.56). Catalysed by N-acetylneuraminate synthase: DEO27_006375.
Ammonia <=> L-Glutamine. ATP + L-Glutamate + Ammonia <=> ADP + Orthophosphate + L-Glutamine (R00253, EC 6.3.1.2). Catalysed by glutamine synthetase: DEO27_004125, DEO27_005025, DEO27_005045.
Phosphoenolpyruvate <=> (2R)-O-Phospho-3-sulfolactate. (2R)-O-Phospho-3-sulfolactate <=> Sulfite + Phosphoenolpyruvate (R07476, EC 4.4.1.19). Catalysed by phosphosulfolactate synthase: DEO27_026680.
(2R)-O-Phospho-3-sulfolactate <=> (2R)-3-Sulfolactate. (2R)-O-Phospho-3-sulfolactate + H2O <=> (2R)-3-Sulfolactate + Orthophosphate (R05789, EC 3.1.3.71). Catalysed by 2-phosphosulfolactate phosphatase: DEO27_025895.
Dihydroceramide <=> N-Acylsphingosine. Dihydroceramide + 2 Ferrocytochrome b5 + Oxygen + 2 H+ <=> N-Acylsphingosine + 2 Ferricytochrome b5 + 2 H2O (R06519, EC 1.14.19.17). Catalysed by sphingolipid 4-desaturase/C4-monooxygenase: DEO27_016485.
L-Ribulose 5-phosphate <=> D-Xylulose 5-phosphate (R05850, EC 5.1.3.4). Catalysed by L-ribulose-5-phosphate 4-epimerase: DEO27_030480.
(GalNAc)2 (GlcA)1 (S)1 <=> DWA-2. G13043 + H2O <=> DWA-2 + N-Acetylgalactosamine (R07824, EC 3.2.1.35). Catalysed by hyaluronoglucosaminidase: DEO27_011605.
4'-Dephosphorylated 1-PEtN-KDO-lipid A <=> H. pylori KDO-lipid A. 4'-Dephosphorylated 1-PEtN-KDO-lipid A + H2O <=> H. pylori KDO-lipid A + (R)-3-(Tetradecanoyloxy)hexadecanoic acid (R12204, EC 3.1.1.-). Catalysed by lipid A 3-O-deacylase: DEO27_018290.
L-Serine <=> Pyruvate. L-Serine <=> Pyruvate + Ammonia (R00220, EC 4.3.1.17, 4.3.1.19). Catalysed by L-serine dehydratase: DEO27_022405; threonine dehydratase: ilvA.
3-Aminopropanal <=> beta-Alanine. 3-Aminopropanal + NAD+ + H2O <=> beta-Alanine + NADH + H+ (R00904, EC 1.2.1.3). Catalysed by aldehyde dehydrogenase (NAD+): DEO27_017195.
8-Amino-7-(carboxyamino)nonanoate <=> Dethiobiotin. 8-Amino-7-(carboxyamino)nonanoate + ATP <=> Dethiobiotin + ADP + Orthophosphate (R12934, EC 6.3.3.3). Catalysed by dethiobiotin synthetase: bioD.
L-Glutamate + L-Cysteine <=> gamma-L-Glutamyl-L-cysteine. ATP + L-Glutamate + L-Cysteine <=> ADP + Orthophosphate + gamma-L-Glutamyl-L-cysteine (R00894, EC 6.3.2.2). Catalysed by glutamate---cysteine ligase / carboxylate-amine ligase: DEO27_001705.
L-Histidine <=> Hercynine. L-Histidine + 3 S-Adenosyl-L-methionine + H+ <=> Hercynine + 3 S-Adenosyl-L-homocysteine (R01169, EC 2.1.1.44). Catalysed by L-histidine Nalpha-methyltransferase: DEO27_024390.
Decaprenol phosphate + UDP-N-acetyl-D-glucosamine <=> GlcNAc-pyrophosphoryldecaprenol. UDP-N-acetyl-D-glucosamine + Decaprenol phosphate <=> UMP + GlcNAc-pyrophosphoryldecaprenol (R12075, EC 2.7.8.35). Catalysed by UDP-GlcNAc:undecaprenyl-phosphate/decaprenyl-phosphate GlcNAc-1-phosphate transferase: DEO27_015650, DEO27_019380.
1D-myo-Inositol 3-phosphate <=> myo-Inositol. 1D-myo-Inositol 3-phosphate + H2O <=> myo-Inositol + Orthophosphate (R01187, EC 3.1.3.25). Catalysed by myo-inositol-1(or 4)-monophosphatase: DEO27_008615.
L-Arginine <=> Agmatine. L-Arginine <=> Agmatine + CO2 (R00566, EC 4.1.1.19). Catalysed by arginine decarboxylase: DEO27_010590.
(S)-Malate <=> Pyruvate + CO2. (S)-Malate + NADP+ <=> Pyruvate + CO2 + NADPH + H+ (R00216, EC 1.1.1.40). Catalysed by malate dehydrogenase (oxaloacetate-decarboxylating)(NADP+): DEO27_020230.
1-Acyl-sn-glycerol 3-phosphate <=> Phosphatidate. Phosphatidate + CoA <=> 1-Acyl-sn-glycerol 3-phosphate + Acyl-CoA (R02241, EC 2.3.1.51). Catalysed by 1-acyl-sn-glycerol-3-phosphate acyltransferase: DEO27_001365.
(S)-1-Pyrroline-5-carboxylate <=> L-Proline. L-Proline + NAD+ <=> (S)-1-Pyrroline-5-carboxylate + NADH + H+ (R01248, EC 1.5.1.2). Catalysed by pyrroline-5-carboxylate reductase: proC.
alpha-Carotene <=> Zeinoxanthin. alpha-Carotene + 2 Reduced ferredoxin + H+ + Oxygen <=> Zeinoxanthin + 2 Oxidized ferredoxin + H2O (R07530, EC 1.14.15.24). Catalysed by beta-carotene 3-hydroxylase: DEO27_021535, DEO27_023120.
1,6-Anhydro-N-acetyl-beta-muramate <=> N-Acetylmuramic acid 6-phosphate. ATP + 1,6-Anhydro-N-acetyl-beta-muramate + H2O <=> ADP + N-Acetylmuramic acid 6-phosphate (R12755, EC 2.7.1.170). Catalysed by anhydro-N-acetylmuramic acid kinase: DEO27_022770.
Prephenate <=> 3-(4-Hydroxyphenyl)pyruvate. Prephenate + NADP+ <=> 3-(4-Hydroxyphenyl)pyruvate + CO2 + NADPH + H+ (R01730, EC 1.3.1.13). Catalysed by prephenate dehydrogenase (NADP+): DEO27_029785.
alpha-D-Glucose 6-phosphate <=> D-Glucose 1-phosphate. D-Glucose 1-phosphate <=> alpha-D-Glucose 6-phosphate (R00959, EC 5.4.2.2). Catalysed by phosphoglucomutase: DEO27_010550.
Pectin <=> Pectate. Pectin + n H2O <=> n Methanol + Pectate (R02362, EC 3.1.1.11). Catalysed by pectinesterase: DEO27_002100.
L-Arogenate <=> L-Phenylalanine. L-Arogenate <=> L-Phenylalanine + H2O + CO2 (R00691, EC 4.2.1.51). Catalysed by prephenate dehydratase: DEO27_011095.
N-Acetyl-D-mannosamine <=> N-Acetylneuraminate. N-Acetylneuraminate + Orthophosphate <=> N-Acetyl-D-mannosamine + Phosphoenolpyruvate + H2O (R01804, EC 2.5.1.56). Catalysed by N-acetylneuraminate synthase: DEO27_006375.
myo-Inositol <=> D-Glucuronate. myo-Inositol + Oxygen <=> D-Glucuronate + H2O (R01184, EC 1.13.99.1). Catalysed by inositol oxygenase: DEO27_003050.
D-Glucose 1-phosphate <=> D-Glucose 6-phosphate (R08639, EC 5.4.2.2). Catalysed by phosphoglucomutase: DEO27_010550.
Thiosulfate <=> Tetrathionate. 2 Thiosulfate + 2 Ferricytochrome c <=> Tetrathionate + 2 Ferrocytochrome c (R00029, EC 1.8.2.2). Catalysed by thiosulfate dehydrogenase: DEO27_012995.
Hexadecanoic acid <=> Palmitoyl-CoA. ATP + Hexadecanoic acid + CoA <=> AMP + Palmitoyl-CoA + Diphosphate (R01280, EC 6.2.1.3). Catalysed by long-chain-fatty-acid---CoA ligase: DEO27_003220, DEO27_006735.
Ubiquinone + NADH + H+ => Ubiquinol + NAD+. Ubiquinone + NADH + H+ + 4 H+ <=> Ubiquinol + NAD+ + 4 H+ (R11945, EC 7.1.1.2). Catalysed by NADH-quinone oxidoreductase subunit A: DEO27_001550, DEO27_006925; NADH-quinone oxidoreductase subunit B: DEO27_001555; NADH-quinone oxidoreductase subunit C: DEO27_001560, DEO27_006885; NADH-quinone oxidoreductase subunit D: DEO27_001565, DEO27_006875; NADH-quinone oxidoreductase subunit E: DEO27_001570; NADH-quinone oxidoreductase subunit F: nuoF (DEO27_001575); NADH-quinone oxidoreductase subunit G: DEO27_001580; NADH-quinone oxidoreductase subunit H: nuoH (DEO27_001585), nuoH (DEO27_018385); NADH-quinone oxidoreductase subunit I: DEO27_001590, DEO27_018380; NADH-quinone oxidoreductase subunit J: DEO27_001595; NADH-quinone oxidoreductase subunit K: nuoK (DEO27_001600); NADH-quinone oxidoreductase subunit L: nuoL (DEO27_001605), nuoL (DEO27_018365); NADH-quinone oxidoreductase subunit M: DEO27_001610, DEO27_018360; NADH-quinone oxidoreductase subunit N: DEO27_001615, DEO27_018350; NADH dehydrogenase (ubiquinone) Fe-S protein 7: DEO27_006930; NAD(P)H-quinone oxidoreductase subunit 4L: nuoK (DEO27_018370).
D-Ribose 5-phosphate <=> 5-Phospho-alpha-D-ribose 1-diphosphate. ATP + D-Ribose 5-phosphate <=> AMP + 5-Phospho-alpha-D-ribose 1-diphosphate (R01049, EC 2.7.6.1). Catalysed by ribose-phosphate pyrophosphokinase: DEO27_004600, DEO27_019710.
Thiosulfate <=> Sulfate. Thiosulfate + 5 H2O + 8 Ferricytochrome c <=> 2 Sulfate + 8 Ferrocytochrome c + 10 H+ (R10151). Catalysed by sulfane dehydrogenase subunit SoxC: soxC (DEO27_030730); S-disulfanyl-L-cysteine oxidoreductase SoxD: DEO27_030725.
2-Oxoadipate <=> Glutaryl-CoA. 2-Oxoadipate + CoA + NAD+ <=> Glutaryl-CoA + CO2 + NADH + H+ (R01933, EC 1.2.1.-). Catalysed by dihydrolipoyl dehydrogenase: lpdA; 2-oxoglutarate dehydrogenase E2 component (dihydrolipoamide succinyltransferase): DEO27_012590, odhB.
Malonyl-[acyl-carrier protein] + Hexadecanoyl-[acp] <=> 3-Oxostearoyl-[acp]. Hexadecanoyl-[acp] + Malonyl-[acyl-carrier protein] <=> 3-Oxostearoyl-[acp] + Acyl-carrier protein + CO2 (R07762, EC 2.3.1.179, 2.3.1.41). Catalysed by 3-oxoacyl-[acyl-carrier-protein] synthase I: DEO27_024685, DEO27_024715, DEO27_024735; 3-oxoacyl-[acyl-carrier-protein] synthase II: fabF.
3-Oxostearoyl-[acp] <=> (3R)-3-Hydroxyoctadecanoyl-[acyl-carrier protein]. 3-Oxostearoyl-[acp] + NADPH + H+ <=> (3R)-3-Hydroxyoctadecanoyl-[acyl-carrier protein] + NADP+ (R07763, EC 1.1.1.100). Catalysed by 3-oxoacyl-[acyl-carrier protein] reductase: DEO27_011965, DEO27_016920, DEO27_017090, DEO27_021550, DEO27_022860, DEO27_022865, fabG, DEO27_024905.
(3R)-3-Hydroxyoctadecanoyl-[acyl-carrier protein] <=> (2E)-Octadecenoyl-[acp]. (3R)-3-Hydroxyoctadecanoyl-[acyl-carrier protein] <=> (2E)-Octadecenoyl-[acp] + H2O (R07764, EC 2.3.1.-, 4.2.1.-). Catalysed by 3-hydroxyacyl-[acyl-carrier-protein] dehydratase: DEO27_024760.
(2E)-Octadecenoyl-[acp] <=> Octadecanoyl-[acyl-carrier protein]. (2E)-Octadecenoyl-[acp] + NADH + H+ <=> Octadecanoyl-[acyl-carrier protein] + NAD+ (R07765, EC 1.3.1.9). Catalysed by enoyl-[acyl-carrier protein] reductase I: DEO27_000150.
Retinol <=> Retinal. Retinol + NAD+ <=> Retinal + NADH + H+ (R02124, EC 1.1.1.1). Catalysed by S-(hydroxymethyl)glutathione dehydrogenase / alcohol dehydrogenase: DEO27_021405; alcohol dehydrogenase, propanol-preferring: adhP (DEO27_011740).
Links beta-Carotene and Zeaxanthin. beta-Carotene + 4 Reduced ferredoxin + 2 H+ + 2 Oxygen <=> Zeaxanthin + 4 Oxidized ferredoxin + 2 H2O (R09747, EC 1.14.15.24). Catalysed by beta-carotene 3-hydroxylase: DEO27_021535, DEO27_023120.
Zeaxanthin <=> Adonixanthin. Zeaxanthin + 2 Reduced acceptor + 2 Oxygen <=> Adonixanthin + 2 Acceptor + 3 H2O (R07571, EC 1.14.99.64). Catalysed by beta-carotene/zeaxanthin 4-ketolase: DEO27_031185.
Adonixanthin <=> Astaxanthin. Adonixanthin + 2 Reduced acceptor + 2 Oxygen <=> Astaxanthin + 2 Acceptor + 3 H2O (R07573, EC 1.14.99.64). Catalysed by beta-carotene/zeaxanthin 4-ketolase: DEO27_031185.
Retinol <=> Retinal. Retinol + NADP+ <=> Retinal + NADPH + H+ (R08379, EC 1.1.1.300). Catalysed by retinol dehydrogenase 12: DEO27_007240.
CoA <=> Acyl-carrier protein. CoA + Apo-[acyl-carrier protein] <=> Adenosine 3',5'-bisphosphate + Acyl-carrier protein (R01625, EC 2.7.8.7). Catalysed by holo-[acyl-carrier protein] synthase: acpS (DEO27_024650).
Hexadecanoyl-[acp] <=> Hexadecenoyl-[acyl-carrier protein]. Hexadecanoyl-[acp] + 2 Reduced ferredoxin + Oxygen + 2 H+ <=> Hexadecenoyl-[acyl-carrier protein] + 2 Oxidized ferredoxin + 2 H2O (R08161, EC 1.14.19.2). Catalysed by acyl-[acyl-carrier protein] desaturase: DEO27_019810.
Acetoacetyl-CoA <=> Acetoacetate. Succinyl-CoA + Acetoacetate <=> Succinate + Acetoacetyl-CoA (R00410, EC 2.8.3.5). Catalysed by 3-oxoacid CoA-transferase subunit A: DEO27_015075; 3-oxoacid CoA-transferase subunit B: DEO27_015080.
Acetoacetyl-CoA <=> (S)-3-Hydroxybutanoyl-CoA. (S)-3-Hydroxybutanoyl-CoA + NADP+ <=> Acetoacetyl-CoA + NADPH + H+ (R01976, EC 1.1.1.157). Catalysed by 3-hydroxybutyryl-CoA dehydrogenase: DEO27_006515.
Episterol <=> 5,7,24(28)-Ergostatrienol. Episterol + 2 Ferrocytochrome b5 + Oxygen + 2 H+ <=> 5,7,24(28)-Ergostatrienol + 2 Ferricytochrome b5 + 2 H2O (R07505). Catalysed by Delta7-sterol 5-desaturase: DEO27_020705.
Propanoyl-CoA <=> 2-Methylacetoacetyl-CoA. Propanoyl-CoA + Acetyl-CoA <=> CoA + 2-Methylacetoacetyl-CoA (R00927, EC 2.3.1.16). Catalysed by acetyl-CoA acyltransferase: DEO27_003215.
2,5-Dichloro-4-oxohex-2-enedioate <=> 2,5-Dichloro-carboxymethylenebut-2-en-4-olide. 2,5-Dichloro-carboxymethylenebut-2-en-4-olide + H2O <=> 2,5-Dichloro-4-oxohex-2-enedioate (R06835, EC 3.1.1.45). Catalysed by carboxymethylenebutenolidase: DEO27_000480, DEO27_025740.
L-Glutamate <=> L-Glutamine. L-Glutamine + H2O <=> L-Glutamate + Ammonia (R00256, EC 3.5.1.2, 6.3.5.5). Catalysed by carbamoyl-phosphate synthase large subunit: DEO27_002625, carB; carbamoyl-phosphate synthase small subunit: carA; phosphoribosylformylglycinamidine synthase subunit PurQ / glutaminase: purQ.
2-Oxoglutaramate <=> 2-Oxoglutarate. 2-Oxoglutaramate + H2O <=> 2-Oxoglutarate + Ammonia (R00269, EC 3.5.1.3). Catalysed by omega-amidase: DEO27_006600.
L-Glutamate <=> D-Glutamate (R00260, EC 5.1.1.3). Catalysed by glutamate racemase: murI (DEO27_018390).
2-Oxoglutarate <=> L-Glutamate. 2 L-Glutamate + NADP+ <=> L-Glutamine + 2-Oxoglutarate + NADPH + H+ (R00114, EC 1.4.1.13). Catalysed by glutamate synthase (NADPH) large chain: gltB; glutamate synthase (NADPH) small chain: DEO27_013810.
L-Glutamate <=> (S)-1-Pyrroline-5-carboxylate. (S)-1-Pyrroline-5-carboxylate + NAD+ + 2 H2O <=> L-Glutamate + NADH + H+ (R00707, EC 1.2.1.88). Catalysed by 1-pyrroline-5-carboxylate dehydrogenase: pruA.
2-Oxoglutarate <=> L-Glutamate. L-Glutamate + NAD+ + H2O <=> 2-Oxoglutarate + Ammonia + NADH + H+ (R00243, EC 1.4.1.3). Catalysed by glutamate dehydrogenase (NAD(P)+): DEO27_014155.
(4R)-4-Hydroxy-2-oxoglutarate <=> L-erythro-4-Hydroxyglutamate. L-erythro-4-Hydroxyglutamate + 2-Oxoglutarate <=> (4R)-4-Hydroxy-2-oxoglutarate + L-Glutamate (R05052, EC 2.6.1.1). Catalysed by aspartate aminotransferase: DEO27_004900, DEO27_011160, DEO27_027505.
L-erythro-4-Hydroxyglutamate <=> L-1-Pyrroline-3-hydroxy-5-carboxylate. L-1-Pyrroline-3-hydroxy-5-carboxylate + NAD+ + 2 H2O <=> L-erythro-4-Hydroxyglutamate + NADH + H+ (R04444, EC 1.2.1.88). Catalysed by 1-pyrroline-5-carboxylate dehydrogenase: pruA.
L-erythro-4-Hydroxyglutamate <=> L-1-Pyrroline-3-hydroxy-5-carboxylate. L-1-Pyrroline-3-hydroxy-5-carboxylate + NADP+ + 2 H2O <=> L-erythro-4-Hydroxyglutamate + NADPH + H+ (R04445, EC 1.2.1.88). Catalysed by 1-pyrroline-5-carboxylate dehydrogenase: pruA.
L-erythro-4-Hydroxyglutamate <=> L-4-Hydroxyglutamate semialdehyde. L-erythro-4-Hydroxyglutamate + NADH + H+ <=> L-4-Hydroxyglutamate semialdehyde + NAD+ + H2O (R05051, EC 1.2.1.88). Catalysed by 1-pyrroline-5-carboxylate dehydrogenase: pruA.
Pyridoxine <=> Pyridoxine phosphate. ATP + Pyridoxine <=> ADP + Pyridoxine phosphate (R01909, EC 2.7.1.35). Catalysed by pyridoxine kinase: DEO27_002710.
Hydroxypyruvate <=> 2-Hydroxy-3-oxopropanoate (R01394, EC 5.3.1.22). Catalysed by hydroxypyruvate isomerase: DEO27_005800, DEO27_013910.
Glycine <=> L-2-Amino-3-oxobutanoic acid. Acetyl-CoA + Glycine <=> CoA + L-2-Amino-3-oxobutanoic acid (R00371, EC 2.3.1.29). Catalysed by glycine C-acetyltransferase: kbl (DEO27_001135), DEO27_019245.
Glycine <=> L-Threonine. L-Threonine <=> Glycine + Acetaldehyde (R00751, EC 4.1.2.48). Catalysed by threonine aldolase: DEO27_006975.
L-Aspartate <=> D-Aspartate (R00491, EC 5.1.1.13). Catalysed by aspartate racemase: DEO27_021610.
Acetate <=> Acetyl adenylate. ATP + Acetate <=> Diphosphate + Acetyl adenylate (R00316, EC 6.2.1.1). Catalysed by acetyl-CoA synthetase: acs.
Acetyl adenylate <=> Acetyl-CoA. Acetyl adenylate + CoA <=> AMP + Acetyl-CoA (R00236, EC 6.2.1.1). Catalysed by acetyl-CoA synthetase: acs.
Acetaldehyde <=> Acetate. Acetaldehyde + NAD+ + H2O <=> Acetate + NADH + H+ (R00710, EC 1.2.1.3). Catalysed by aldehyde dehydrogenase (NAD+): DEO27_017195.
Acetaldehyde <=> Acetate. Acetaldehyde + NADP+ + H2O <=> Acetate + NADPH + H+ (R00711, EC 1.2.1.-). Catalysed by aldehyde dehydrogenase: DEO27_012760.
Phosphonoacetate <=> Acetate. Phosphonoacetate + H2O <=> Acetate + Orthophosphate (R00318, EC 3.11.1.2). Catalysed by phosphonoacetate hydrolase: DEO27_027060.
Methylphosphonate <=> alpha-D-Ribose 1-methylphosphonate 5-triphosphate. ATP + Methylphosphonate <=> alpha-D-Ribose 1-methylphosphonate 5-triphosphate + Adenine (R10185, EC 2.7.8.37). Catalysed by alpha-D-ribose 1-methylphosphonate 5-triphosphate synthase subunit PhnL: DEO27_002750; alpha-D-ribose 1-methylphosphonate 5-triphosphate synthase subunit PhnI: DEO27_002735; alpha-D-ribose 1-methylphosphonate 5-triphosphate synthase subunit PhnH: phnH (DEO27_002730).
alpha-D-Ribose 1-methylphosphonate 5-triphosphate <=> alpha-D-Ribose 1-methylphosphonate 5-phosphate. alpha-D-Ribose 1-methylphosphonate 5-triphosphate + H2O <=> alpha-D-Ribose 1-methylphosphonate 5-phosphate + Diphosphate (R10186, EC 3.6.1.63). Catalysed by alpha-D-ribose 1-methylphosphonate 5-triphosphate diphosphatase: DEO27_002755, DEO27_002800.
